One subsystem of filtered-Reactions.tbl (DriesClose/Validation-PaRMMoSaHN), a genome-scale metabolic model of an organism or community that the file does not name: 6 reactions and 4 genes.

1. 5,6-Dihydrouracil:NADP+ oxidoreductase, EC 1.3.1.2
   NADP + Hydrouracil <=> H+ + NADPH + Uracil  (cytosol)
   Genes: NOEMGP_22230

2. 5,6-Dihydrothymine:NADP+ oxidoreductase, EC 1.3.1.2
   NADP + Dihydrothymine <=> H+ + NADPH + Thymine  (cytosol)
   Genes: NOEMGP_22230

3. 5,6-Dihydrouracil amidohydrolase, EC 3.5.2.2
   H2O + Hydrouracil => H+ + 3-Ureidopropanoate  (cytosol)
   Genes: NOEMGP_13395 or NOEMGP_15940 or NOEMGP_21255

4. 5,6-Dihydrothymine amidohydrolase, EC 3.5.2.2
   H2O + Dihydrothymine <=> H+ + 3-Ureidoisobutyrate  (cytosol)
   Genes: NOEMGP_13395 or NOEMGP_15940 or NOEMGP_21255

5. 5,6-dihydro-5-fluorouracil:NADP+ 5-oxidoreductase, EC 1.3.1.2
   H+ + NADPH + 5-FU <=> NADP + 5-Fluorodihydrouracil  (cytosol)
   Genes: NOEMGP_22230

6. 5,6-dihydro-5-fluorouracil amidohydrolase, EC 3.5.2.2
   H2O + 5-Fluorodihydrouracil <=> H+ + 2-Fluoro-3-ureidopropionic acid  (cytosol)
   Genes: NOEMGP_13395 or NOEMGP_15940 or NOEMGP_21255

Genes: NOEMGP_22230, NOEMGP_13395, NOEMGP_15940, NOEMGP_21255

Subsystem: thymine degradation